# Lipoic acid metabolism - Paenibacillus sp. URB8-2
KEGG pathway paub00785
Organism: Paenibacillus sp. URB8-2 (Prokaryotes > Bacteria > Bacilli > Paenibacillus)
Genes are placed on KEGG's reference pathway by orthology. The organism may not use every step.
Only part of this genome's gene assignments is listed here.
Class: Metabolism > Metabolism of cofactors and vitamins

Pyruvate oxidation, pyruvate => acetyl-CoA (module M00307, complete in this genome)
Step 1: Pyruvate + Thiamin diphosphate => 2-(alpha-Hydroxyethyl)thiamine diphosphate. Pyruvate + Thiamin diphosphate <=> 2-(alpha-Hydroxyethyl)thiamine diphosphate + CO2 (R00014, EC 1.2.4.1). Catalysed by pyruvate dehydrogenase E1 component subunit alpha: pdhA (PUR_29340); pyruvate dehydrogenase E1 component subunit beta: pdhB (PUR_29330).
Step 2: 2-(alpha-Hydroxyethyl)thiamine diphosphate + Enzyme N6-(lipoyl)lysine <=> [Dihydrolipoyllysine-residue acetyltransferase] S-acetyldihydrolipoyllysine + Thiamin diphosphate (R03270, EC 1.2.4.1). Catalysed by pyruvate dehydrogenase E1 component subunit alpha: pdhA; pyruvate dehydrogenase E1 component subunit beta: pdhB.
Step 3: [Dihydrolipoyllysine-residue acetyltransferase] S-acetyldihydrolipoyllysine => Acetyl-CoA + Enzyme N6-(dihydrolipoyl)lysine. Acetyl-CoA + Enzyme N6-(dihydrolipoyl)lysine <=> CoA + [Dihydrolipoyllysine-residue acetyltransferase] S-acetyldihydrolipoyllysine (R02569, EC 2.3.1.12). Catalysed by pyruvate dehydrogenase E2 component (dihydrolipoyllysine-residue acetyltransferase): pdhC (PUR_29320), acoC (PUR_42800).
Alternative to steps 1-3: Pyruvate => Acetyl-CoA. Pyruvate + CoA + NAD+ <=> Acetyl-CoA + CO2 + NADH + H+ (R00209, EC 1.2.1.104). Catalysed by pyruvate dehydrogenase E1 component subunit alpha: pdhA; pyruvate dehydrogenase E1 component subunit beta: pdhB; dihydrolipoyl dehydrogenase: pdhD (PUR_29310), bfmBC (PUR_34690), acoL (PUR_42790); pyruvate dehydrogenase E2 component (dihydrolipoyllysine-residue acetyltransferase): pdhC, acoC. Alternatively: 2 Reduced ferredoxin + Acetyl-CoA + CO2 + 2 H+ <=> 2 Oxidized ferredoxin + Pyruvate + CoA (R01196, EC 1.2.7.1). Catalysed by pyruvate ferredoxin oxidoreductase alpha subunit: PUR_25390; pyruvate ferredoxin oxidoreductase beta subunit: PUR_25400; pyruvate ferredoxin oxidoreductase gamma subunit: PUR_25370.
Step 4: Enzyme N6-(dihydrolipoyl)lysine <=> Enzyme N6-(lipoyl)lysine. Enzyme N6-(dihydrolipoyl)lysine + NAD+ <=> Enzyme N6-(lipoyl)lysine + NADH + H+ (R07618, EC 1.8.1.4). Catalysed by dihydrolipoyl dehydrogenase: pdhD, bfmBC, acoL.

Lipoic acid biosynthesis, plants and bacteria, octanoyl-ACP => dihydrolipoyl-E2/H (module M00881, complete in this genome)
Step 1: Octanoyl-[acp] => [Lipoyl-carrier protein E2]-N6-octanoyl-L-lysine. Octanoyl-[acp] + Lipoyl-carrier protein E2 <=> [Lipoyl-carrier protein E2]-N6-octanoyl-L-lysine + Acyl-carrier protein (R12427, EC 2.3.1.181). Catalysed by lipoyl(octanoyl) transferase: lipB (PUR_34630).
Step 2: [Lipoyl-carrier protein E2]-N6-octanoyl-L-lysine => Enzyme N6-(dihydrolipoyl)lysine. [Lipoyl-carrier protein E2]-N6-octanoyl-L-lysine + [Fe-S] cluster scaffold protein carrying a [4Fe-4S]2+ cluster + 2 S-Adenosyl-L-methionine + 2 Reduced [2Fe-2S] ferredoxin + 8 H+ <=> Enzyme N6-(dihydrolipoyl)lysine + [Fe-S] cluster scaffold protein + 2 Hydrogen sulfide + 4 Fe2+ + 2 L-Methionine + 2 5'-Deoxyadenosine + 2 Oxidized [2Fe-2S] ferredoxin (R12423, EC 2.8.1.8). Catalysed by lipoyl synthase: lipA (PUR_42760).
Step 3: From the substrate of step 1: Octanoyl-[acp] => [Glycine cleavage system H]-N6-octanoyl-L-lysine. Octanoyl-[acp] + Glycine cleavage system H <=> [Glycine cleavage system H]-N6-octanoyl-L-lysine + Acyl-carrier protein (R12428, EC 2.3.1.181). Catalysed by lipoyl(octanoyl) transferase: lipB.
Step 4: [Glycine cleavage system H]-N6-octanoyl-L-lysine => Dihydrolipoylprotein. [Glycine cleavage system H]-N6-octanoyl-L-lysine + [Fe-S] cluster scaffold protein carrying a [4Fe-4S]2+ cluster + 2 S-Adenosyl-L-methionine + 2 Reduced [2Fe-2S] ferredoxin + 8 H+ <=> Dihydrolipoylprotein + [Fe-S] cluster scaffold protein + 2 Hydrogen sulfide + 4 Fe2+ + 2 L-Methionine + 2 5'-Deoxyadenosine + 2 Oxidized [2Fe-2S] ferredoxin (R12424, EC 2.8.1.8). Catalysed by lipoyl synthase: lipA.

Glycine cleavage system (module M00621, partly present)
Step 1: Glycine + Lipoylprotein <=> [Protein]-S8-aminomethyldihydrolipoyllysine + CO2 (R03425, EC 1.4.4.2). Catalysed by glycine cleavage system P protein (glycine dehydrogenase) subunit 1: gcvPA (PUR_47140).
Step 2: [Protein]-S8-aminomethyldihydrolipoyllysine + Tetrahydrofolate <=> Dihydrolipoylprotein + 5,10-Methylenetetrahydrofolate + Ammonia (R04125, EC 2.1.2.10). Catalysed by glycine cleavage system T protein (aminomethyltransferase): gcvT (PUR_47130).
Step 3: Dihydrolipoylprotein <=> Lipoylprotein. Dihydrolipoylprotein + NAD+ <=> Lipoylprotein + NADH + H+ (R03815, EC 1.8.1.4). Catalysed by dihydrolipoyl dehydrogenase: pdhD, bfmBC, acoL.
Step 4: From the substrate of step 2: Glycine + Tetrahydrofolate => Ammonia + 5,10-Methylenetetrahydrofolate. Glycine + Tetrahydrofolate + NAD+ <=> 5,10-Methylenetetrahydrofolate + Ammonia + CO2 + NADH + H+ (R01221, EC 1.4.1.27). Catalysed by glycine cleavage system P protein (glycine dehydrogenase) subunit 1: gcvPA; dihydrolipoyl dehydrogenase: pdhD, bfmBC, acoL; glycine cleavage system T protein (aminomethyltransferase): gcvT; glycine cleavage system H protein: gcvH (PUR_47120).

Further reactions
Links Enzyme N6-(dihydrolipoyl)lysine + 2-Methylpropanoyl-CoA and [Dihydrolipoyllysine-residue (2-methylpropanoyl)transferase] S-(2-methylpropanoyl)dihydrolipoyllysine. 2-Methylpropanoyl-CoA + Enzyme N6-(dihydrolipoyl)lysine <=> CoA + [Dihydrolipoyllysine-residue (2-methylpropanoyl)transferase] S-(2-methylpropanoyl)dihydrolipoyllysine (R02662, EC 2.3.1.168). Catalysed by 2-oxoisovalerate dehydrogenase E2 component (dihydrolipoyl transacylase): PUR_34640.
Links Enzyme N6-(dihydrolipoyl)lysine + (S)-2-Methylbutanoyl-CoA and [Dihydrolipoyllysine-residue (2-methylpropanoyl)transferase] S-(2-methylbutanoyl)dihydrolipoyllysine. (S)-2-Methylbutanoyl-CoA + Enzyme N6-(dihydrolipoyl)lysine <=> CoA + [Dihydrolipoyllysine-residue (2-methylpropanoyl)transferase] S-(2-methylbutanoyl)dihydrolipoyllysine (R03174, EC 2.3.1.168). Catalysed by 2-oxoisovalerate dehydrogenase E2 component (dihydrolipoyl transacylase): PUR_34640.
Links Enzyme N6-(dihydrolipoyl)lysine + 3-Methylbutanoyl-CoA and [Dihydrolipoyllysine-residue (2-methylpropanoyl)transferase] S-(3-methylbutanoyl)dihydrolipoyllysine. 3-Methylbutanoyl-CoA + Enzyme N6-(dihydrolipoyl)lysine <=> CoA + [Dihydrolipoyllysine-residue (2-methylpropanoyl)transferase] S-(3-methylbutanoyl)dihydrolipoyllysine (R04097, EC 2.3.1.168). Catalysed by 2-oxoisovalerate dehydrogenase E2 component (dihydrolipoyl transacylase): PUR_34640.
2-Oxoglutarate + Thiamin diphosphate => 3-Carboxy-1-hydroxypropyl-ThPP. 2-Oxoglutarate + Thiamin diphosphate <=> 3-Carboxy-1-hydroxypropyl-ThPP + CO2 (R00621, EC 1.2.4.2). Catalysed by 2-oxoglutarate dehydrogenase E1 component: odhA (PUR_03510).
3-Carboxy-1-hydroxypropyl-ThPP + Enzyme N6-(lipoyl)lysine <=> [Dihydrolipoyllysine-residue succinyltransferase] S-succinyldihydrolipoyllysine + Thiamin diphosphate (R03316, EC 1.2.4.2). Catalysed by 2-oxoglutarate dehydrogenase E1 component: odhA.
Links Thiamin diphosphate + 3-Methyl-2-oxobutanoic acid and 2-Methyl-1-hydroxypropyl-ThPP. 3-Methyl-2-oxobutanoic acid + Thiamin diphosphate <=> 2-Methyl-1-hydroxypropyl-ThPP + CO2 (R07599, EC 1.2.4.4). Catalysed by 2-oxoisovalerate dehydrogenase E1 component subunit alpha: PUR_34680; 2-oxoisovalerate dehydrogenase E1 component subunit beta: bfmbAb (PUR_34670).
Links 2-Methyl-1-hydroxypropyl-ThPP + Enzyme N6-(lipoyl)lysine and Thiamin diphosphate + [Dihydrolipoyllysine-residue (2-methylpropanoyl)transferase] S-(2-methylpropanoyl)dihydrolipoyllysine. 2-Methyl-1-hydroxypropyl-ThPP + Enzyme N6-(lipoyl)lysine <=> [Dihydrolipoyllysine-residue (2-methylpropanoyl)transferase] S-(2-methylpropanoyl)dihydrolipoyllysine + Thiamin diphosphate (R07600, EC 1.2.4.4). Catalysed by 2-oxoisovalerate dehydrogenase E1 component subunit alpha: PUR_34680; 2-oxoisovalerate dehydrogenase E1 component subunit beta: bfmbAb.
Links Thiamin diphosphate + 4-Methyl-2-oxopentanoate and 3-Methyl-1-hydroxybutyl-ThPP. 4-Methyl-2-oxopentanoate + Thiamin diphosphate <=> 3-Methyl-1-hydroxybutyl-ThPP + CO2 (R07601, EC 1.2.4.4). Catalysed by 2-oxoisovalerate dehydrogenase E1 component subunit alpha: PUR_34680; 2-oxoisovalerate dehydrogenase E1 component subunit beta: bfmbAb.
Links 3-Methyl-1-hydroxybutyl-ThPP + Enzyme N6-(lipoyl)lysine and Thiamin diphosphate + [Dihydrolipoyllysine-residue (2-methylpropanoyl)transferase] S-(3-methylbutanoyl)dihydrolipoyllysine. 3-Methyl-1-hydroxybutyl-ThPP + Enzyme N6-(lipoyl)lysine <=> [Dihydrolipoyllysine-residue (2-methylpropanoyl)transferase] S-(3-methylbutanoyl)dihydrolipoyllysine + Thiamin diphosphate (R07602, EC 1.2.4.4). Catalysed by 2-oxoisovalerate dehydrogenase E1 component subunit alpha: PUR_34680; 2-oxoisovalerate dehydrogenase E1 component subunit beta: bfmbAb.
Links Thiamin diphosphate + (S)-3-Methyl-2-oxopentanoic acid and 2-Methyl-1-hydroxybutyl-ThPP. (S)-3-Methyl-2-oxopentanoic acid + Thiamin diphosphate <=> 2-Methyl-1-hydroxybutyl-ThPP + CO2 (R07603, EC 1.2.4.4). Catalysed by 2-oxoisovalerate dehydrogenase E1 component subunit alpha: PUR_34680; 2-oxoisovalerate dehydrogenase E1 component subunit beta: bfmbAb.
Links 2-Methyl-1-hydroxybutyl-ThPP + Enzyme N6-(lipoyl)lysine and Thiamin diphosphate + [Dihydrolipoyllysine-residue (2-methylpropanoyl)transferase] S-(2-methylbutanoyl)dihydrolipoyllysine. 2-Methyl-1-hydroxybutyl-ThPP + Enzyme N6-(lipoyl)lysine <=> [Dihydrolipoyllysine-residue (2-methylpropanoyl)transferase] S-(2-methylbutanoyl)dihydrolipoyllysine + Thiamin diphosphate (R07604, EC 1.2.4.4). Catalysed by 2-oxoisovalerate dehydrogenase E1 component subunit alpha: PUR_34680; 2-oxoisovalerate dehydrogenase E1 component subunit beta: bfmbAb.
[Dihydrolipoyllysine-residue succinyltransferase] S-glutaryldihydrolipoyllysine => Enzyme N6-(dihydrolipoyl)lysine + Glutaryl-CoA. Glutaryl-CoA + Enzyme N6-(dihydrolipoyl)lysine <=> CoA + [Dihydrolipoyllysine-residue succinyltransferase] S-glutaryldihydrolipoyllysine (R02571, EC 2.3.1.61). Catalysed by 2-oxoglutarate dehydrogenase E2 component (dihydrolipoamide succinyltransferase): odhB (PUR_03500).
[Dihydrolipoyllysine-residue succinyltransferase] S-succinyldihydrolipoyllysine => Succinyl-CoA + Enzyme N6-(dihydrolipoyl)lysine. Succinyl-CoA + Enzyme N6-(dihydrolipoyl)lysine <=> CoA + [Dihydrolipoyllysine-residue succinyltransferase] S-succinyldihydrolipoyllysine (R02570, EC 2.3.1.61). Catalysed by 2-oxoglutarate dehydrogenase E2 component (dihydrolipoamide succinyltransferase): odhB.
(R)-Lipoate => Lipoyl-AMP. ATP + (R)-Lipoate <=> Diphosphate + Lipoyl-AMP (R07770, EC 6.3.1.20). Catalysed by lipoate---protein ligase: lplJ (PUR_13230).
Octanoic acid => [Lipoyl-carrier protein E2]-N6-octanoyl-L-lysine. ATP + Octanoic acid + Lipoyl-carrier protein E2 <=> [Lipoyl-carrier protein E2]-N6-octanoyl-L-lysine + AMP + Diphosphate (R12429, EC 6.3.1.20). Catalysed by lipoate---protein ligase: lplJ.
(R)-Lipoate => Lipoylprotein. ATP + (R)-Lipoate + Glycine cleavage system H <=> Lipoylprotein + AMP + Diphosphate (R12433, EC 6.3.1.20). Catalysed by lipoate---protein ligase: lplJ.
Dihydrolipoate => Dihydrolipoyl-AMP. ATP + Dihydrolipoate <=> Dihydrolipoyl-AMP + Diphosphate (R12434). Catalysed by lipoate---protein ligase: lplJ.
(R)-Lipoate => Enzyme N6-(lipoyl)lysine. ATP + (R)-Lipoate + Lipoyl-carrier protein E2 <=> Enzyme N6-(lipoyl)lysine + AMP + Diphosphate (R12449, EC 6.3.1.20). Catalysed by lipoate---protein ligase: lplJ.

Modules complete in this genome
Pyruvate oxidation, pyruvate => acetyl-CoA (M00307)
Lipoic acid biosynthesis, plants and bacteria, octanoyl-ACP => dihydrolipoyl-E2/H (M00881)
